# Purine metabolism - Zymomonas mobilis subsp. mobilis ATCC 10988
KEGG pathway zmm00230
Organism: Zymomonas mobilis subsp. mobilis ATCC 10988 (Prokaryotes > Bacteria > Alphaproteobacteria > Zymomonas)
Derived from the reference map by orthology, which does not show that the pathway is active here.
Class: Metabolism > Nucleotide metabolism

De novo purine biosynthesis, PRPP + glutamine => IMP (module M00048, complete in this genome)
1. 5-Phospho-alpha-D-ribose 1-diphosphate + L-Glutamine => 5-Phosphoribosylamine. 5-Phosphoribosylamine + Diphosphate + L-Glutamate <=> L-Glutamine + 5-Phospho-alpha-D-ribose 1-diphosphate + H2O (R01072, EC 2.4.2.14). Catalysed by amidophosphoribosyltransferase: Zmob_1574.
2. 5-Phosphoribosylamine => 5'-Phosphoribosylglycinamide. ATP + 5-Phosphoribosylamine + Glycine <=> ADP + Orthophosphate + 5'-Phosphoribosylglycinamide (R04144, EC 6.3.4.13). Catalysed by phosphoribosylamine---glycine ligase: Zmob_0853.
3. 5'-Phosphoribosylglycinamide => 5'-Phosphoribosyl-N-formylglycinamide. 10-Formyltetrahydrofolate + 5'-Phosphoribosylglycinamide <=> Tetrahydrofolate + 5'-Phosphoribosyl-N-formylglycinamide (R04325, EC 2.1.2.2). Catalysed by phosphoribosylglycinamide formyltransferase 1: Zmob_0577.
4. 5'-Phosphoribosyl-N-formylglycinamide => 2-(Formamido)-N1-(5'-phosphoribosyl)acetamidine. ATP + 5'-Phosphoribosyl-N-formylglycinamide + L-Glutamine + H2O <=> ADP + Orthophosphate + 2-(Formamido)-N1-(5'-phosphoribosyl)acetamidine + L-Glutamate (R04463, EC 6.3.5.3). Catalysed by phosphoribosylformylglycinamidine synthase subunit PurS: Zmob_1594; phosphoribosylformylglycinamidine synthase subunit PurQ / glutaminase: Zmob_1593; phosphoribosylformylglycinamidine synthase subunit PurL: Zmob_0474.
5. 2-(Formamido)-N1-(5'-phosphoribosyl)acetamidine => Aminoimidazole ribotide. ATP + 2-(Formamido)-N1-(5'-phosphoribosyl)acetamidine <=> ADP + Orthophosphate + Aminoimidazole ribotide (R04208, EC 6.3.3.1). Catalysed by phosphoribosylformylglycinamidine cyclo-ligase: Zmob_0576.
6. Aminoimidazole ribotide => 5-Carboxyamino-1-(5-phospho-D-ribosyl)imidazole. ATP + Aminoimidazole ribotide + HCO3- <=> ADP + Orthophosphate + 5-Carboxyamino-1-(5-phospho-D-ribosyl)imidazole (R07404, EC 6.3.4.18). Catalysed by 5-(carboxyamino)imidazole ribonucleotide synthase: Zmob_1687.
7. 5-Carboxyamino-1-(5-phospho-D-ribosyl)imidazole <=> 1-(5-Phospho-D-ribosyl)-5-amino-4-imidazolecarboxylate (R07405, EC 5.4.99.18). Catalysed by 5-(carboxyamino)imidazole ribonucleotide mutase: Zmob_1688.
8. 1-(5-Phospho-D-ribosyl)-5-amino-4-imidazolecarboxylate <=> 1-(5'-Phosphoribosyl)-5-amino-4-(N-succinocarboxamide)-imidazole. ATP + 1-(5-Phospho-D-ribosyl)-5-amino-4-imidazolecarboxylate + L-Aspartate <=> ADP + Orthophosphate + 1-(5'-Phosphoribosyl)-5-amino-4-(N-succinocarboxamide)-imidazole (R04591, EC 6.3.2.6). Catalysed by phosphoribosylaminoimidazole-succinocarboxamide synthase: Zmob_0266.
9. 1-(5'-Phosphoribosyl)-5-amino-4-(N-succinocarboxamide)-imidazole <=> 1-(5'-Phosphoribosyl)-5-amino-4-imidazolecarboxamide. 1-(5'-Phosphoribosyl)-5-amino-4-(N-succinocarboxamide)-imidazole <=> Fumarate + 1-(5'-Phosphoribosyl)-5-amino-4-imidazolecarboxamide (R04559, EC 4.3.2.2). Catalysed by adenylosuccinate lyase: Zmob_0618.
10. 1-(5'-Phosphoribosyl)-5-amino-4-imidazolecarboxamide => 1-(5'-Phosphoribosyl)-5-formamido-4-imidazolecarboxamide. 10-Formyltetrahydrofolate + 1-(5'-Phosphoribosyl)-5-amino-4-imidazolecarboxamide <=> Tetrahydrofolate + 1-(5'-Phosphoribosyl)-5-formamido-4-imidazolecarboxamide (R04560, EC 2.1.2.3). Catalysed by phosphoribosylaminoimidazolecarboxamide formyltransferase / IMP cyclohydrolase: Zmob_0776.
11. 1-(5'-Phosphoribosyl)-5-formamido-4-imidazolecarboxamide <=> IMP. IMP + H2O <=> 1-(5'-Phosphoribosyl)-5-formamido-4-imidazolecarboxamide (R01127, EC 3.5.4.10). Catalysed by phosphoribosylaminoimidazolecarboxamide formyltransferase / IMP cyclohydrolase: Zmob_0776.

Guanine ribonucleotide biosynthesis, IMP => GDP,GTP (module M00050, partly present)
1. IMP => Xanthosine 5'-phosphate. IMP + NAD+ + H2O <=> Xanthosine 5'-phosphate + NADH + H+ (R01130, EC 1.1.1.205). Catalysed by IMP dehydrogenase: Zmob_0029.
2. Xanthosine 5'-phosphate => GMP. ATP + Xanthosine 5'-phosphate + Ammonia <=> AMP + Diphosphate + GMP (R01230, EC 6.3.5.2). Catalysed by GMP synthase (glutamine-hydrolysing): Zmob_1302, Zmob_0076. Alternatively: ATP + Xanthosine 5'-phosphate + L-Glutamine + H2O <=> AMP + Diphosphate + GMP + L-Glutamate (R01231, EC 6.3.5.2). Catalysed by GMP synthase (glutamine-hydrolysing): Zmob_1302, Zmob_0076.
3. GMP <=> GDP. ATP + GMP <=> ADP + GDP (R00332, EC 2.7.4.8). Catalysed by guanylate kinase: Zmob_0968.
4. GDP <=> GTP. Reaction R00330. No gene is listed for this step.

Adenine ribonucleotide degradation, AMP => Urate (module M00958, partly present)
1. AMP => IMP. Reaction R00181. No gene is listed for this step.
2. IMP => Inosine. IMP + H2O <=> Inosine + Orthophosphate (R01126, EC 3.1.3.5). Catalysed by 5'/3'-nucleotidase: Zmob_0322.
3. From the substrate of step 1: AMP => Adenosine. AMP + H2O <=> Adenosine + Orthophosphate (R00183, EC 3.1.3.5). Catalysed by 5'/3'-nucleotidase: Zmob_0322.
4. Adenosine => Inosine. Adenosine + H2O <=> Inosine + Ammonia (R01560, EC 3.5.4.4). Catalysed by adenosine deaminase: Zmob_1770, Zmob_1171; purine-nucleoside/S-methyl-5'-thioadenosine phosphorylase / adenosine deaminase: Zmob_1417.
5. Inosine <=> Hypoxanthine. Inosine + Orthophosphate <=> Hypoxanthine + alpha-D-Ribose 1-phosphate (R01863, EC 2.4.2.1). Catalysed by purine-nucleoside/S-methyl-5'-thioadenosine phosphorylase / adenosine deaminase: Zmob_1417.
6. Hypoxanthine => Xanthine. Reaction R01768 or R01769. No gene is listed for this step.
7. Xanthine => Urate. Reaction R02103 or R02107. No gene is listed for this step.

Adenine ribonucleotide biosynthesis, IMP => ADP,ATP (module M00049, partly present)
1. IMP => N6-(1,2-Dicarboxyethyl)-AMP. GTP + IMP + L-Aspartate <=> GDP + Orthophosphate + N6-(1,2-Dicarboxyethyl)-AMP (R01135, EC 6.3.4.4). Catalysed by adenylosuccinate synthase: Zmob_1453.
2. N6-(1,2-Dicarboxyethyl)-AMP => AMP. N6-(1,2-Dicarboxyethyl)-AMP <=> Fumarate + AMP (R01083, EC 4.3.2.2). Catalysed by adenylosuccinate lyase: Zmob_0618.
3. AMP <=> ADP. ATP + AMP <=> 2 ADP (R00127, EC 2.7.4.3). Catalysed by adenylate kinase: Zmob_1065.
4. ADP <=> ATP. Reaction R00331. No gene is listed for this step.

Guanine ribonucleotide degradation, GMP => Urate (module M00959, partly present)
1. GMP => Guanosine. GMP + H2O <=> Guanosine + Orthophosphate (R01227, EC 3.1.3.5). Catalysed by 5'/3'-nucleotidase: Zmob_0322.
2. Guanosine <=> Guanine. Guanosine + Orthophosphate <=> Guanine + alpha-D-Ribose 1-phosphate (R02147, EC 2.4.2.1). Catalysed by purine-nucleoside/S-methyl-5'-thioadenosine phosphorylase / adenosine deaminase: Zmob_1417.
3. Guanine => Xanthine. Guanine + H2O <=> Xanthine + Ammonia (R01676, EC 3.5.4.3). Catalysed by guanine deaminase: Zmob_0364.
4. Xanthine => Urate. Reaction R02103 or R02107. No gene is listed for this step.

Further reactions
* D-Ribose 5-phosphate => 5-Phospho-alpha-D-ribose 1-diphosphate. ATP + D-Ribose 5-phosphate <=> AMP + 5-Phospho-alpha-D-ribose 1-diphosphate (R01049, EC 2.7.6.1). Catalysed by ribose-phosphate pyrophosphokinase: Zmob_1604.
* Adenine => Hypoxanthine. Adenine + H2O <=> Hypoxanthine + Ammonia (R01244, EC 3.5.4.2). Catalysed by adenine deaminase: Zmob_0335.
* dAMP <=> dADP. ATP + dAMP <=> ADP + dADP (R01547, EC 2.7.4.3). Catalysed by adenylate kinase: Zmob_1065.
* dAMP <=> Deoxyadenosine. dAMP + H2O <=> Deoxyadenosine + Orthophosphate (R02088, EC 3.1.3.5). Catalysed by 5'/3'-nucleotidase: Zmob_0322.
* Deoxyadenosine => Deoxyinosine. Deoxyadenosine + H2O <=> Deoxyinosine + Ammonia (R02556, EC 3.5.4.4). Catalysed by adenosine deaminase: Zmob_1770, Zmob_1171.
* Adenosine <=> Adenine. Adenosine + Orthophosphate <=> Adenine + alpha-D-Ribose 1-phosphate (R01561, EC 2.4.2.1). Catalysed by purine-nucleoside/S-methyl-5'-thioadenosine phosphorylase / adenosine deaminase: Zmob_1417.
* Xanthosine 5'-phosphate => Xanthosine. Xanthosine 5'-phosphate + H2O <=> Xanthosine + Orthophosphate (R02719, EC 3.1.3.5). Catalysed by 5'/3'-nucleotidase: Zmob_0322.
* ADP => dADP. dADP + Thioredoxin disulfide + H2O <=> Thioredoxin + ADP (R02017, EC 1.17.4.1). Catalysed by ribonucleoside-diphosphate reductase alpha chain: Zmob_0277; ribonucleoside-diphosphate reductase beta chain: Zmob_0977.
* ATP => AMP. ATP + H2O <=> AMP + Diphosphate (R00087, EC 3.6.1.9). Catalysed by nucleoside triphosphate diphosphatase: Zmob_0225.
* 3',5'-Cyclic AMP => AMP. 3',5'-Cyclic AMP + H2O <=> AMP (R00191, EC 3.1.4.53). Catalysed by 3',5'-cyclic-AMP phosphodiesterase: Zmob_0700.
* ATP => dATP. ATP + Formate <=> dATP + CO2 + H2O (R11634, EC 1.1.98.6). Catalysed by ribonucleoside-triphosphate reductase (formate): Zmob_0286.
* GDP => dGDP. dGDP + Thioredoxin disulfide + H2O <=> GDP + Thioredoxin (R02019, EC 1.17.4.1). Catalysed by ribonucleoside-diphosphate reductase alpha chain: Zmob_0277; ribonucleoside-diphosphate reductase beta chain: Zmob_0977.
* dGTP => dGMP. dGTP + H2O <=> dGMP + Diphosphate (R01855, EC 3.6.1.-). Catalysed by XTP/dITP diphosphohydrolase: Zmob_1771, Zmob_1185.
* dGMP <=> Deoxyguanosine. dGMP + H2O <=> Deoxyguanosine + Orthophosphate (R01968, EC 3.1.3.5). Catalysed by 5'/3'-nucleotidase: Zmob_0322.
* dGMP <=> dGDP. ATP + dGMP <=> ADP + dGDP (R02090, EC 2.7.4.8). Catalysed by guanylate kinase: Zmob_0968.
* N6-Succino-2-amino-2'-deoxyadenylate => dZMP. N6-Succino-2-amino-2'-deoxyadenylate <=> dZMP + Fumarate (R12851, EC 4.3.2.2). Catalysed by adenylosuccinate lyase: Zmob_0618.
* dZMP => dZDP. dZMP + ATP <=> dZDP + ADP (R12852, EC 2.7.4.8). Catalysed by guanylate kinase: Zmob_0968.
* dGTP => Deoxyguanosine. dGTP + H2O <=> Deoxyguanosine + Triphosphate (R01856, EC 3.1.5.1). Catalysed by dGTPase: Zmob_1634, Zmob_0454.
* GTP => GMP. GTP + H2O <=> GMP + Diphosphate (R00426, EC 3.6.1.9). Catalysed by nucleoside triphosphate diphosphatase: Zmob_0225.
* GTP => Guanosine 3'-diphosphate 5'-triphosphate. ATP + GTP <=> AMP + Guanosine 3'-diphosphate 5'-triphosphate (R00429, EC 2.7.6.5). Catalysed by GTP diphosphokinase / guanosine-3',5'-bis(diphosphate) 3'-diphosphatase: Zmob_0736.
* Guanosine 3'-diphosphate 5'-triphosphate <=> Guanosine 3',5'-bis(diphosphate). Guanosine 3'-diphosphate 5'-triphosphate + H2O <=> Guanosine 3',5'-bis(diphosphate) + Orthophosphate (R03409, EC 3.6.1.11, 3.6.1.40). Catalysed by exopolyphosphatase / guanosine-5'-triphosphate,3'-diphosphate pyrophosphatase: Zmob_0572, Zmob_0940.
* Guanosine 3',5'-bis(diphosphate) <=> GDP. Guanosine 3',5'-bis(diphosphate) + H2O <=> GDP + Diphosphate (R00336, EC 3.1.7.2). Catalysed by GTP diphosphokinase / guanosine-3',5'-bis(diphosphate) 3'-diphosphatase: Zmob_0736.
* GTP => dGTP. GTP + Formate <=> dGTP + CO2 + H2O (R11633, EC 1.1.98.6). Catalysed by ribonucleoside-triphosphate reductase (formate): Zmob_0286.
* ITP => IMP. ITP + H2O <=> IMP + Diphosphate (R00720, EC 3.6.1.66). Catalysed by XTP/dITP diphosphohydrolase: Zmob_1771, Zmob_1185; nucleoside triphosphate diphosphatase: Zmob_0225.
* ADP-ribose => D-Ribose 5-phosphate. ADP-ribose + H2O <=> AMP + D-Ribose 5-phosphate (R01054, EC 3.6.1.13, 3.6.1.-). Catalysed by ADP-ribose diphosphatase: Zmob_0275.
* XTP => Xanthosine 5'-phosphate. XTP + H2O <=> Xanthosine 5'-phosphate + Diphosphate (R02720, EC 3.6.1.66). Catalysed by XTP/dITP diphosphohydrolase: Zmob_1771, Zmob_1185.
* dITP => 2'-Deoxyinosine 5'-phosphate. dITP + H2O <=> 2'-Deoxyinosine 5'-phosphate + Diphosphate (R03531, EC 3.6.1.66). Catalysed by XTP/dITP diphosphohydrolase: Zmob_1771, Zmob_1185.
* 3'-AMP => Adenosine. 3'-AMP + H2O <=> Adenosine + Orthophosphate (R01562, EC 3.1.3.6). Catalysed by 5'/3'-nucleotidase: Zmob_0322.
* Guanosine 3'-phosphate => Guanosine. Guanosine 3'-phosphate + H2O <=> Guanosine + Orthophosphate (R02148, EC 3.1.3.6). Catalysed by 5'/3'-nucleotidase: Zmob_0322.
* Sulfate => Adenylyl sulfate. ATP + Sulfate <=> Diphosphate + Adenylyl sulfate (R00529, EC 2.7.7.4). Catalysed by sulfate adenylyltransferase subunit 1: Zmob_1195; sulfate adenylyltransferase subunit 2: Zmob_1194.
* Adenylyl sulfate => 3'-Phosphoadenylyl sulfate. ATP + Adenylyl sulfate <=> ADP + 3'-Phosphoadenylyl sulfate (R00509, EC 2.7.1.25). Catalysed by adenylylsulfate kinase: Zmob_1196.

Modules complete in this genome
* De novo purine biosynthesis, PRPP + glutamine => IMP (M00048)
* PRPP biosynthesis, ribose-5P => PRPP (M00005)
